One subsystem of Model Exported from COBRA Toolbox (emilpaulitz/PCM), a genome-scale metabolic model of an organism or community that the file does not name: 210 reactions (part 2 of 2).

reaction | equation | compartment | EC | gene rule | PMID
SLIME reaction | [GL0301] TG(18:1(9Z)/18:2(9Z,12Z)/18:0) [plastoglobuli] => FA 18:0 chain [chloroplast] + FA 18:1(9Z) chain [chloroplast] + FA 18:2(9Z,12Z) chain [chloroplast] + TG backbone [chloroplast] | several | - | - | -
SLIME reaction | [GL0301] TG(18:2(9Z,12Z)/18:2(9Z,12Z)/18:0) [plastoglobuli] => FA 18:0 chain [chloroplast] + 2 FA 18:2(9Z,12Z) chain [chloroplast] + TG backbone [chloroplast] | several | - | - | -
SLIME reaction | [GL0301] TG(18:1(9Z)/18:2(9Z,12Z)/18:1(9Z)) [plastoglobuli] => 2 FA 18:1(9Z) chain [chloroplast] + FA 18:2(9Z,12Z) chain [chloroplast] + TG backbone [chloroplast] | several | - | - | -
SLIME reaction | [GL0301] TG(18:2(9Z,12Z)/18:3(9Z,12Z,15Z)/18:0) [plastoglobuli] => FA 18:0 chain [chloroplast] + FA 18:2(9Z,12Z) chain [chloroplast] + FA 18:3(9Z,12Z,15Z) chain [chloroplast] + TG backbone [chloroplast] | several | - | - | -
SLIME reaction | [GL0301] TG(18:1(9Z)_18:2(9Z,12Z)_18:2(9Z,12Z)) [plastoglobuli] => FA 18:1(9Z) chain [chloroplast] + 2 FA 18:2(9Z,12Z) chain [chloroplast] + TG backbone [chloroplast] | several | - | - | -
SLIME reaction | [GL0301] TG(18:3(9Z,12Z,15Z)/18:3(9Z,12Z,15Z)/18:0) [plastoglobuli] => FA 18:0 chain [chloroplast] + 2 FA 18:3(9Z,12Z,15Z) chain [chloroplast] + TG backbone [chloroplast] | several | - | - | -
SLIME reaction | [GL0301] TG(18:1(9Z)_18:2(9Z,12Z)_18:3(9Z,12Z,15Z)) [plastoglobuli] => FA 18:1(9Z) chain [chloroplast] + FA 18:2(9Z,12Z) chain [chloroplast] + FA 18:3(9Z,12Z,15Z) chain [chloroplast] + TG backbone [chloroplast] | several | - | - | -
SLIME reaction | [GL0301] TG(18:2(9Z,12Z)/18:2(9Z,12Z)/18:2(9Z,12Z)) [plastoglobuli] => 3 FA 18:2(9Z,12Z) chain [chloroplast] + TG backbone [chloroplast] | several | - | - | -
SLIME reaction | [GL0301] TG(18:3(9Z,12Z,15Z)/18:3(9Z,12Z,15Z)/18:1(9Z)) [plastoglobuli] => FA 18:1(9Z) chain [chloroplast] + 2 FA 18:3(9Z,12Z,15Z) chain [chloroplast] + TG backbone [chloroplast] | several | - | - | -
SLIME reaction | [GL0301] TG(18:2(9Z,12Z)_18:2(9Z,12Z)_18:3(9Z,12Z,15Z)) [plastoglobuli] => 2 FA 18:2(9Z,12Z) chain [chloroplast] + FA 18:3(9Z,12Z,15Z) chain [chloroplast] + TG backbone [chloroplast] | several | - | - | -
SLIME reaction | [GL0301] TG(18:2(9Z,12Z)_18:3(9Z,12Z,15Z)_18:3(9Z,12Z,15Z)) [plastoglobuli] => FA 18:2(9Z,12Z) chain [chloroplast] + 2 FA 18:3(9Z,12Z,15Z) chain [chloroplast] + TG backbone [chloroplast] | several | - | - | -
SLIME reaction | [GL0301] TG(18:3(9Z,12Z,15Z)/18:3(9Z,12Z,15Z)/18:3(9Z,12Z,15Z)) [plastoglobuli] => 3 FA 18:3(9Z,12Z,15Z) chain [chloroplast] + TG backbone [chloroplast] | several | - | - | -
SLIME reaction | [GP1301] CDP-DG(18:1(9Z)/16:0), prokaryotic [chloroplastMembrane] => FA 16:0 chain [chloroplast] + FA 18:1(9Z) chain [chloroplast] + CDP-DG C34 backbone [chloroplast] | several | - | - | -
SLIME reaction | [FA0101] FA 16:1(7Z) [chloroplastMembrane] => FA 16:1(7Z) chain [chloroplast] + fatty acid backbone [chloroplast] | several | - | - | -
SLIME reaction | [FA0101] FA 16:2(7Z,10Z) [chloroplastMembrane] => FA 16:2(7Z,10Z) chain [chloroplast] + fatty acid backbone [chloroplast] | several | - | - | -
SLIME reaction | [FA0101] FA 16:3(7Z,10Z,13Z) [chloroplastMembrane] => FA 16:3(7Z,10Z,13Z) chain [chloroplast] + fatty acid backbone [chloroplast] | several | - | - | -
SLIME reaction | [FA0101] FA 18:2(9Z,12Z) [chloroplastMembrane] => FA 18:2(9Z,12Z) chain [chloroplast] + fatty acid backbone [chloroplast] | several | - | - | -
SLIME reaction | [FA0101] FA 18:3(9Z,12Z,15Z) [chloroplastMembrane] => FA 18:3(9Z,12Z,15Z) chain [chloroplast] + fatty acid backbone [chloroplast] | several | - | - | -
SLIME reaction | [GP1001] PA(18:1(9Z)/16:0), prokaryotic [chloroplastMembrane] => FA 16:0 chain [chloroplast] + FA 18:1(9Z) chain [chloroplast] + PA backbone [chloroplast] | several | - | - | -
SLIME reaction | PA backbone + PA backbone + PA backbone => PA backbone | chloroplast | - | - | -
SLIME reaction | [GP1001] PA(16:0/18:2(9Z,12Z)), eukaryotic [chloroplastMembrane] => FA 16:0 chain [chloroplast] + FA 18:2(9Z,12Z) chain [chloroplast] + PA backbone [chloroplast] | several | - | - | -
SLIME reaction | [GP0101] PC(16:0/18:2(9Z,12Z)) [outerChloroplastEnvelopeMembrane] => FA 16:0 chain [chloroplast] + FA 18:2(9Z,12Z) chain [chloroplast] + PC backbone [chloroplast] | several | - | - | -
SLIME reaction | PC backbone + PC backbone => PC backbone | chloroplast | - | - | -
SLIME reaction | [GP0101] PC(18:1(9Z)_18:2(9Z,12Z)) [outerChloroplastEnvelopeMembrane] => FA 18:1(9Z) chain [chloroplast] + FA 18:2(9Z,12Z) chain [chloroplast] + PC backbone [chloroplast] | several | - | - | -
SLIME reaction | [GP0101] PC(18:2(9Z,12Z)/18:2(9Z,12Z)) [outerChloroplastEnvelopeMembrane] => 2 FA 18:2(9Z,12Z) chain [chloroplast] + PC backbone [chloroplast] | several | - | - | -
SLIME reaction | [PR010401] Chlorophyll_a => Chlorophyll backbone + Chlorophyll-a chain + Phytyl chain | chloroplast | - | - | -
SLIME reaction | [PR010401] Chlorophyll_b => Chlorophyll backbone + Chlorophyll-b chain + Phytyl chain | chloroplast | - | - | -
SLIME reaction | [GL0201] DG(16:0/16:0) [chloroplastMembrane] => 2 FA 16:0 chain [chloroplast] + DG backbone [chloroplast] | several | - | - | -
SLIME reaction | DG backbone + DG backbone + DG backbone => DG backbone | chloroplast | - | - | -
SLIME reaction | [GL0201] DG(16:1(7Z)_16:0) [chloroplastMembrane] => FA 16:0 chain [chloroplast] + FA 16:1(7Z) chain [chloroplast] + DG backbone [chloroplast] | several | - | - | -
SLIME reaction | [GL0201] DG(16:1(7Z)/16:1(7Z)) [chloroplastMembrane] => 2 FA 16:1(7Z) chain [chloroplast] + DG backbone [chloroplast] | several | - | - | -
SLIME reaction | [GL0201] DG(16:1(7Z)_16:2(7Z,10Z)) [chloroplastMembrane] => FA 16:1(7Z) chain [chloroplast] + FA 16:2(7Z,10Z) chain [chloroplast] + DG backbone [chloroplast] | several | - | - | -
SLIME reaction | [GL0201] DG(16:2(7Z,10Z)/16:2(7Z,10Z)) [chloroplastMembrane] => 2 FA 16:2(7Z,10Z) chain [chloroplast] + DG backbone [chloroplast] | several | - | - | -
SLIME reaction | [GL0201] DG(16:2(7Z,10Z)/16:3(7Z,10Z,13Z)) [chloroplastMembrane] => FA 16:2(7Z,10Z) chain [chloroplast] + FA 16:3(7Z,10Z,13Z) chain [chloroplast] + DG backbone [chloroplast] | several | - | - | -
SLIME reaction | [GL0201] DG(18:1(9Z)_18:2(9Z,12Z)) [chloroplastMembrane] => FA 18:1(9Z) chain [chloroplast] + FA 18:2(9Z,12Z) chain [chloroplast] + DG backbone [chloroplast] | several | - | - | -
SLIME reaction | [GL0201] DG(18:2(9Z,12Z)/18:2(9Z,12Z)) [chloroplastMembrane] => 2 FA 18:2(9Z,12Z) chain [chloroplast] + DG backbone [chloroplast] | several | - | - | -
SLIME reaction | [GL0201] DG(18:2(9Z,12Z)_18:3(9Z,12Z,15Z)) [chloroplastMembrane] => FA 18:2(9Z,12Z) chain [chloroplast] + FA 18:3(9Z,12Z,15Z) chain [chloroplast] + DG backbone [chloroplast] | several | - | - | -
SLIME reaction | [GL0201] DG(18:3(9Z,12Z,15Z)/18:3(9Z,12Z,15Z)) [chloroplastMembrane] => 2 FA 18:3(9Z,12Z,15Z) chain [chloroplast] + DG backbone [chloroplast] | several | - | - | -
SLIME reaction | [GL0201] DG(16:0/18:2(9Z,12Z)), eukaryotic [chloroplastMembrane] => FA 16:0 chain [chloroplast] + FA 18:2(9Z,12Z) chain [chloroplast] + DG backbone [chloroplast] | several | - | - | -
SLIME reaction | [GL0201] DG(16:0/18:3(9Z,12Z,15Z)), eukaryotic [chloroplastMembrane] => FA 16:0 chain [chloroplast] + FA 18:3(9Z,12Z,15Z) chain [chloroplast] + DG backbone [chloroplast] | several | - | - | -
SLIME reaction | [GL0201] DG(18:1(9Z)/16:0), prokaryotic [chloroplastMembrane] => FA 16:0 chain [chloroplast] + FA 18:1(9Z) chain [chloroplast] + DG backbone [chloroplast] | several | - | - | -
SLIME reaction | [GL0201] DG(18:1(9Z)/16:1(7Z)), prokaryotic [chloroplastMembrane] => FA 16:1(7Z) chain [chloroplast] + FA 18:1(9Z) chain [chloroplast] + DG backbone [chloroplast] | several | - | - | -
SLIME reaction | [GL0201] DG(18:1(9Z)/16:2(7Z,10Z)), prokaryotic [chloroplastMembrane] => FA 16:2(7Z,10Z) chain [chloroplast] + FA 18:1(9Z) chain [chloroplast] + DG backbone [chloroplast] | several | - | - | -
SLIME reaction | [GL0201] DG(18:2(9Z,12Z)/16:1(7Z)), prokaryotic [chloroplastMembrane] => FA 16:1(7Z) chain [chloroplast] + FA 18:2(9Z,12Z) chain [chloroplast] + DG backbone [chloroplast] | several | - | - | -
SLIME reaction | [GL0201] DG(18:2(9Z,12Z)/16:2(7Z,10Z)), prokaryotic [chloroplastMembrane] => FA 16:2(7Z,10Z) chain [chloroplast] + FA 18:2(9Z,12Z) chain [chloroplast] + DG backbone [chloroplast] | several | - | - | -
SLIME reaction | [GL0201] DG(18:2(9Z,12Z)/16:3(7Z,10Z,13Z)), prokaryotic [chloroplastMembrane] => FA 16:3(7Z,10Z,13Z) chain [chloroplast] + FA 18:2(9Z,12Z) chain [chloroplast] + DG backbone [chloroplast] | several | - | - | -
SLIME reaction | [GL0201] DG(18:3(9Z,12Z,15Z)/16:2(7Z,10Z)), prokaryotic [chloroplastMembrane] => FA 16:2(7Z,10Z) chain [chloroplast] + FA 18:3(9Z,12Z,15Z) chain [chloroplast] + DG backbone [chloroplast] | several | - | - | -
SLIME reaction | [GL0201] DG(18:3(9Z,12Z,15Z)/16:3(7Z,10Z,13Z)), prokaryotic [chloroplastMembrane] => FA 16:3(7Z,10Z,13Z) chain [chloroplast] + FA 18:3(9Z,12Z,15Z) chain [chloroplast] + DG backbone [chloroplast] | several | - | - | -
SLIME reaction | [GL0501] DGDG(16:0/16:0) [chloroplastMembrane] => 2 FA 16:0 chain [chloroplast] + DGDG C32 backbone [chloroplast] | several | - | - | -
SLIME reaction | DGDG C32 backbone + DGDG C34 backbone + DGDG C36 backbone => DGDG backbone | chloroplast | - | - | -
SLIME reaction | [GL0501] DGDG(16:0_16:1(7Z)) [chloroplastMembrane] => FA 16:0 chain [chloroplast] + FA 16:1(7Z) chain [chloroplast] + DGDG C32 backbone [chloroplast] | several | - | - | -
SLIME reaction | [GL0501] DGDG(16:1(7Z)/16:1(7Z)) [chloroplastMembrane] => 2 FA 16:1(7Z) chain [chloroplast] + DGDG C32 backbone [chloroplast] | several | - | - | -
SLIME reaction | [GL0501] DGDG(16:1(7Z)_16:2(7Z,10Z)) [chloroplastMembrane] => FA 16:1(7Z) chain [chloroplast] + FA 16:2(7Z,10Z) chain [chloroplast] + DGDG C32 backbone [chloroplast] | several | - | - | -
SLIME reaction | [GL0501] DGDG(16:2(7Z,10Z)/16:2(7Z,10Z)) [chloroplastMembrane] => 2 FA 16:2(7Z,10Z) chain [chloroplast] + DGDG C32 backbone [chloroplast] | several | - | - | -
SLIME reaction | [GL0501] DGDG(16:2(7Z,10Z)/16:3(7Z,10Z,13Z)) [chloroplastMembrane] => FA 16:2(7Z,10Z) chain [chloroplast] + FA 16:3(7Z,10Z,13Z) chain [chloroplast] + DGDG C32 backbone [chloroplast] | several | - | - | -
SLIME reaction | [GL0501] DGDG(18:1(9Z)_18:2(9Z,12Z)) [chloroplastMembrane] => FA 18:1(9Z) chain [chloroplast] + FA 18:2(9Z,12Z) chain [chloroplast] + DGDG C36 backbone [chloroplast] | several | - | - | -
SLIME reaction | [GL0501] DGDG(18:2(9Z,12Z)/18:2(9Z,12Z)) [chloroplastMembrane] => 2 FA 18:2(9Z,12Z) chain [chloroplast] + DGDG C36 backbone [chloroplast] | several | - | - | -
SLIME reaction | [GL0501] DGDG(18:2(9Z,12Z)_18:3(9Z,12Z,15Z)) [chloroplastMembrane] => FA 18:2(9Z,12Z) chain [chloroplast] + FA 18:3(9Z,12Z,15Z) chain [chloroplast] + DGDG C36 backbone [chloroplast] | several | - | - | -
SLIME reaction | [GL0501] DGDG(18:3(9Z,12Z,15Z)/18:3(9Z,12Z,15Z)) [chloroplastMembrane] => 2 FA 18:3(9Z,12Z,15Z) chain [chloroplast] + DGDG C36 backbone [chloroplast] | several | - | - | -
SLIME reaction | [GL0501] DGDG(16:0/18:2(9Z,12Z)), eukaryotic [chloroplastMembrane] => FA 16:0 chain [chloroplast] + FA 18:2(9Z,12Z) chain [chloroplast] + DGDG C34 backbone [chloroplast] | several | - | - | -
SLIME reaction | [GL0501] DGDG(16:0/18:3(9Z,12Z,15Z)), eukaryotic [chloroplastMembrane] => FA 16:0 chain [chloroplast] + FA 18:3(9Z,12Z,15Z) chain [chloroplast] + DGDG C34 backbone [chloroplast] | several | - | - | -
SLIME reaction | [GL0501] DGDG(18:1(9Z)/16:0), prokaryotic [chloroplastMembrane] => FA 16:0 chain [chloroplast] + FA 18:1(9Z) chain [chloroplast] + DGDG C34 backbone [chloroplast] | several | - | - | -
SLIME reaction | [GL0501] DGDG(18:1(9Z)/16:1(7Z)), prokaryotic [chloroplastMembrane] => FA 16:1(7Z) chain [chloroplast] + FA 18:1(9Z) chain [chloroplast] + DGDG C34 backbone [chloroplast] | several | - | - | -
SLIME reaction | [GL0501] DGDG(18:2(9Z,12Z)/16:0), prokaryotic [chloroplastMembrane] => FA 16:0 chain [chloroplast] + FA 18:2(9Z,12Z) chain [chloroplast] + DGDG C34 backbone [chloroplast] | several | - | - | -
SLIME reaction | [GL0501] DGDG(18:2(9Z,12Z)/16:1(7Z)), prokaryotic [chloroplastMembrane] => FA 16:1(7Z) chain [chloroplast] + FA 18:2(9Z,12Z) chain [chloroplast] + DGDG C34 backbone [chloroplast] | several | - | - | -
SLIME reaction | [GL0501] DGDG(18:1(9Z)/16:2(7Z,10Z)), prokaryotic [chloroplastMembrane] => FA 16:2(7Z,10Z) chain [chloroplast] + FA 18:1(9Z) chain [chloroplast] + DGDG C34 backbone [chloroplast] | several | - | - | -
SLIME reaction | [GL0501] DGDG(18:3(9Z,12Z,15Z)/16:0), prokaryotic [chloroplastMembrane] => FA 16:0 chain [chloroplast] + FA 18:3(9Z,12Z,15Z) chain [chloroplast] + DGDG C34 backbone [chloroplast] | several | - | - | -
SLIME reaction | [GL0501] DGDG(18:2(9Z,12Z)/16:2(7Z,10Z)), prokaryotic [chloroplastMembrane] => FA 16:2(7Z,10Z) chain [chloroplast] + FA 18:2(9Z,12Z) chain [chloroplast] + DGDG C34 backbone [chloroplast] | several | - | - | -
SLIME reaction | [GL0501] DGDG(18:2(9Z,12Z)/16:3(7Z,10Z,13Z)), prokaryotic [chloroplastMembrane] => FA 16:3(7Z,10Z,13Z) chain [chloroplast] + FA 18:2(9Z,12Z) chain [chloroplast] + DGDG C34 backbone [chloroplast] | several | - | - | -
SLIME reaction | [GL0501] DGDG(18:3(9Z,12Z,15Z)/16:2(7Z,10Z)), prokaryotic [chloroplastMembrane] => FA 16:2(7Z,10Z) chain [chloroplast] + FA 18:3(9Z,12Z,15Z) chain [chloroplast] + DGDG C34 backbone [chloroplast] | several | - | - | -
SLIME reaction | [GL0501] DGDG(18:3(9Z,12Z,15Z)/16:3(7Z,10Z,13Z)), prokaryotic [chloroplastMembrane] => FA 16:3(7Z,10Z,13Z) chain [chloroplast] + FA 18:3(9Z,12Z,15Z) chain [chloroplast] + DGDG C34 backbone [chloroplast] | several | - | - | -
SLIME reaction | [FA0101] FA 16:0 [outerChloroplastEnvelopeMembrane] => FA 16:0 chain [chloroplast] + fatty acid backbone [chloroplast] | several | - | - | -
SLIME reaction | [FA0101] FA 18:0 [outerChloroplastEnvelopeMembrane] => FA 18:0 chain [chloroplast] + fatty acid backbone [chloroplast] | several | - | - | -
SLIME reaction | [FA0101] FA 18:1(9Z) [outerChloroplastEnvelopeMembrane] => FA 18:1(9Z) chain [chloroplast] + fatty acid backbone [chloroplast] | several | - | - | -
SLIME reaction | [GP1005] LPA(16:0/0:0) [chloroplastMembrane] => FA 16:0 chain [chloroplast] + LPA backbone [chloroplast] | several | - | - | -
SLIME reaction | [GP1005] LPA(18:1(9Z)/0:0), prokaryotic [chloroplastMembrane] => FA 18:1(9Z) chain [chloroplast] + LPA backbone [chloroplast] | several | - | - | -
SLIME reaction | [GL0501] MGDG(16:0/16:0) [chloroplastMembrane] => 2 FA 16:0 chain [chloroplast] + MGDG C32 backbone [chloroplast] | several | - | - | -
SLIME reaction | MGDG C32 backbone + MGDG C34 backbone + MGDG C36 backbone => MGDG backbone | chloroplast | - | - | -
SLIME reaction | [GL0501] MGDG(16:0/16:1(7Z)) [chloroplastMembrane] => FA 16:0 chain [chloroplast] + FA 16:1(7Z) chain [chloroplast] + MGDG C32 backbone [chloroplast] | several | - | - | -
SLIME reaction | [GL0501] MGDG(16:1(7Z)/16:1(7Z)) [chloroplastMembrane] => 2 FA 16:1(7Z) chain [chloroplast] + MGDG C32 backbone [chloroplast] | several | - | - | -
SLIME reaction | [GL0501] MGDG(16:0/16:2(7Z,10Z)) [chloroplastMembrane] => FA 16:0 chain [chloroplast] + FA 16:2(7Z,10Z) chain [chloroplast] + MGDG C32 backbone [chloroplast] | several | - | - | -
SLIME reaction | [GL0501] MGDG(16:1(7Z)/16:2(7Z,10Z)) [chloroplastMembrane] => FA 16:1(7Z) chain [chloroplast] + FA 16:2(7Z,10Z) chain [chloroplast] + MGDG C32 backbone [chloroplast] | several | - | - | -
SLIME reaction | [GL0501] MGDG(16:0/16:3(7Z,10Z,13Z)) [chloroplastMembrane] => FA 16:0 chain [chloroplast] + FA 16:3(7Z,10Z,13Z) chain [chloroplast] + MGDG C32 backbone [chloroplast] | several | - | - | -
SLIME reaction | [GL0501] MGDG(16:2(7Z,10Z)/16:2(7Z,10Z)) [chloroplastMembrane] => 2 FA 16:2(7Z,10Z) chain [chloroplast] + MGDG C32 backbone [chloroplast] | several | - | - | -
SLIME reaction | [GL0501] MGDG(16:2(7Z,10Z)/16:3(7Z,10Z,13Z)) [chloroplastMembrane] => FA 16:2(7Z,10Z) chain [chloroplast] + FA 16:3(7Z,10Z,13Z) chain [chloroplast] + MGDG C32 backbone [chloroplast] | several | - | - | -
SLIME reaction | [GL0501] MGDG(18:0/18:2(9Z,12Z)) [chloroplastMembrane] => FA 18:0 chain [chloroplast] + FA 18:2(9Z,12Z) chain [chloroplast] + MGDG C36 backbone [chloroplast] | several | - | - | -
SLIME reaction | [GL0501] MGDG(18:0/18:3(9Z,12Z,15Z)) [chloroplastMembrane] => FA 18:0 chain [chloroplast] + FA 18:3(9Z,12Z,15Z) chain [chloroplast] + MGDG C36 backbone [chloroplast] | several | - | - | -
SLIME reaction | [GL0501] MGDG(18:1(9Z)/18:2(9Z,12Z)) [chloroplastMembrane] => FA 18:1(9Z) chain [chloroplast] + FA 18:2(9Z,12Z) chain [chloroplast] + MGDG C36 backbone [chloroplast] | several | - | - | -
SLIME reaction | [GL0501] MGDG(18:1(9Z)/18:3(9Z,12Z,15Z)) [chloroplastMembrane] => FA 18:1(9Z) chain [chloroplast] + FA 18:3(9Z,12Z,15Z) chain [chloroplast] + MGDG C36 backbone [chloroplast] | several | - | - | -
SLIME reaction | [GL0501] MGDG(18:2(9Z,12Z)/18:2(9Z,12Z)) [chloroplastMembrane] => 2 FA 18:2(9Z,12Z) chain [chloroplast] + MGDG C36 backbone [chloroplast] | several | - | - | -
SLIME reaction | [GL0501] MGDG(18:2(9Z,12Z)_18:3(9Z,12Z,15Z)) [chloroplastMembrane] => FA 18:2(9Z,12Z) chain [chloroplast] + FA 18:3(9Z,12Z,15Z) chain [chloroplast] + MGDG C36 backbone [chloroplast] | several | - | - | -
SLIME reaction | [GL0501] MGDG(18:3(9Z,12Z,15Z)/18:3(9Z,12Z,15Z)) [chloroplastMembrane] => 2 FA 18:3(9Z,12Z,15Z) chain [chloroplast] + MGDG C36 backbone [chloroplast] | several | - | - | -
SLIME reaction | [GL0501] MGDG(16:0/18:2(9Z,12Z)), eukaryotic [chloroplastMembrane] => FA 16:0 chain [chloroplast] + FA 18:2(9Z,12Z) chain [chloroplast] + MGDG C34 backbone [chloroplast] | several | - | - | -
SLIME reaction | [GL0501] MGDG(16:0/18:3(9Z,12Z,15Z)), eukaryotic [chloroplastMembrane] => FA 16:0 chain [chloroplast] + FA 18:3(9Z,12Z,15Z) chain [chloroplast] + MGDG C34 backbone [chloroplast] | several | - | - | -
SLIME reaction | [GL0501] MGDG(18:1(9Z)/16:0), prokaryotic [chloroplastMembrane] => FA 16:0 chain [chloroplast] + FA 18:1(9Z) chain [chloroplast] + MGDG C34 backbone [chloroplast] | several | - | - | -
SLIME reaction | [GL0501] MGDG(18:1(9Z)/16:1(7Z)), prokaryotic [chloroplastMembrane] => FA 16:1(7Z) chain [chloroplast] + FA 18:1(9Z) chain [chloroplast] + MGDG C34 backbone [chloroplast] | several | - | - | -
SLIME reaction | [GL0501] MGDG(18:0/16:2(7Z,10Z)), prokaryotic [chloroplastMembrane] => FA 16:2(7Z,10Z) chain [chloroplast] + FA 18:0 chain [chloroplast] + MGDG C34 backbone [chloroplast] | several | - | - | -
SLIME reaction | [GL0501] MGDG(18:2(9Z,12Z)/16:1(7Z)), prokaryotic [chloroplastMembrane] => FA 16:1(7Z) chain [chloroplast] + FA 18:2(9Z,12Z) chain [chloroplast] + MGDG C34 backbone [chloroplast] | several | - | - | -
SLIME reaction | [GL0501] MGDG(18:1(9Z)/16:2(7Z,10Z)), prokaryotic [chloroplastMembrane] => FA 16:2(7Z,10Z) chain [chloroplast] + FA 18:1(9Z) chain [chloroplast] + MGDG C34 backbone [chloroplast] | several | - | - | -
SLIME reaction | [GL0501] MGDG(18:0/16:3(7Z,10Z,13Z)), prokaryotic [chloroplastMembrane] => FA 16:3(7Z,10Z,13Z) chain [chloroplast] + FA 18:0 chain [chloroplast] + MGDG C34 backbone [chloroplast] | several | - | - | -
SLIME reaction | [GL0501] MGDG(18:2(9Z,12Z)/16:2(7Z,10Z)), prokaryotic [chloroplastMembrane] => FA 16:2(7Z,10Z) chain [chloroplast] + FA 18:2(9Z,12Z) chain [chloroplast] + MGDG C34 backbone [chloroplast] | several | - | - | -
SLIME reaction | [GL0501] MGDG(18:1(9Z)/16:3(7Z,10Z,13Z)), prokaryotic [chloroplastMembrane] => FA 16:3(7Z,10Z,13Z) chain [chloroplast] + FA 18:1(9Z) chain [chloroplast] + MGDG C34 backbone [chloroplast] | several | - | - | -
SLIME reaction | [GL0501] MGDG(18:2(9Z,12Z)/16:3(7Z,10Z,13Z)), prokaryotic [chloroplastMembrane] => FA 16:3(7Z,10Z,13Z) chain [chloroplast] + FA 18:2(9Z,12Z) chain [chloroplast] + MGDG C34 backbone [chloroplast] | several | - | - | -
SLIME reaction | [GL0501] MGDG(18:3(9Z,12Z,15Z)/16:2(7Z,10Z)), prokaryotic [chloroplastMembrane] => FA 16:2(7Z,10Z) chain [chloroplast] + FA 18:3(9Z,12Z,15Z) chain [chloroplast] + MGDG C34 backbone [chloroplast] | several | - | - | -
SLIME reaction | [GL0501] MGDG(18:3(9Z,12Z,15Z)/16:3(7Z,10Z,13Z)), prokaryotic [chloroplastMembrane] => FA 16:3(7Z,10Z,13Z) chain [chloroplast] + FA 18:3(9Z,12Z,15Z) chain [chloroplast] + MGDG C34 backbone [chloroplast] | several | - | - | -
SLIME reaction | [GL0401] MGMG(0:0/16:2(7Z,10Z)) => FA 16:2(7Z,10Z) chain + MGMG backbone | chloroplast | - | - | -
SLIME reaction | [GL0401] MGMG(0:0/16:3(7Z,10Z,13Z)) => FA 16:3(7Z,10Z,13Z) chain + MGMG backbone | chloroplast | - | - | -
SLIME reaction | [GL0401] MGMG(0:0/18:2(9Z,12Z)) => FA 18:2(9Z,12Z) chain + MGMG backbone | chloroplast | - | - | -
SLIME reaction | [GL0401] MGMG(0:0/18:3(9Z,12Z,15Z)) => FA 18:3(9Z,12Z,15Z) chain + MGMG backbone | chloroplast | - | - | -
SLIME reaction | [GP1001] PA(16:0/16:0) [chloroplastMembrane] => 2 FA 16:0 chain [chloroplast] + PA backbone [chloroplast] | several | - | - | -
SLIME reaction | [GP1001] PA(18:1(9Z)_18:2(9Z,12Z)) [chloroplastMembrane] => FA 18:1(9Z) chain [chloroplast] + FA 18:2(9Z,12Z) chain [chloroplast] + PA backbone [chloroplast] | several | - | - | -
SLIME reaction | [GP1001] PA(18:2(9Z,12Z)/18:2(9Z,12Z)) [chloroplastMembrane] => 2 FA 18:2(9Z,12Z) chain [chloroplast] + PA backbone [chloroplast] | several | - | - | -

Subsystem: SLIME pseudo reaction